98672.5 (emmamglass/ProbioticsAndWomensHealth), a genome-scale metabolic model of Arthrobacter luteolus: subsystems with one or two reactions
The model file names no subsystems; reactions are grouped by the subsystem or pathway that their identifiers have in BiGG, VMH, KEGG or MetaCyc, so a group may be only a fragment of its pathway.
Identifiers like btk:BT9727_0165 are KEGG genes, often of other species, which seem to stand in for this genome's matching genes.

Retinol metabolism
1. Retinol Dehydrogenase (rxn32074_c), EC 1.1.1.1, 1.1.1.105
   Retinol + NAD ⇌ Retinal + NADH + H+  (cytosol)
   Genes: btk:BT9727_0165 or gez:FE251_09260 or rer:RER_26460 or salc:C2138_09045 or gmc:GY4MC1_3092 or arw:MB46_02820 or ret:RHE_CH00460 or lkf:DNL43_05005 or msm:MSMEG_6616 or arw:MB46_14410 or mant:BHD05_11015 or laj:A0128_04240 or leif:HF024_06350 or sai:Saci_2126 or std:SPPN_10495 or cqf:GBG65_08445 or art:Arth_1320

beta-alanine biosynthesis II
1. Propionate--Coa Ligase (rxn28089_c), EC 6.2.1.1, 6.2.1.17
   ATP + CoA + Propionate → AMP + PPi + H+ + Propionyl-CoA  (cytosol)
   Genes: msv:Mesil_1587 or ach:Achl_3168 or mpi:Mpet_1079 or tos:Theos_1269 or acry:AC20117_17100 or lok:Loa_02491 or mrb:Mrub_1301 or hyb:Q5W_03760 or aru:ASPU41_08315

Polyketide sugar unit biosynthesis
1. Dtdp-3-Amino-3,4,6-Trideoxy-D-Glucose:2-Oxoglutarate Aminotransferase (rxn04288_c), EC 2.6.1.-
   dTDP-3-oxo-4,6-dideoxy-D-glucose + L-Glutamate ⇌ dTDP-3-amino-3,4,6-trideoxy-D-glucose + 2-Oxoglutarate  (cytosol)
   Genes: plat:C6W10_35925

Aminoacyl-tRNA biosynthesis
1. Glu-Trna(Gln):L-Glutamine Amido-Ligase(Adp-Forming) (rxn10534_c), EC 6.3.5.7
   Glu-tRNA(Gln) + H2O + ATP + L-Glutamine ⇌ Gln-tRNA(Gln) + ADP + Phosphate + L-Glutamate + H+  (cytosol)
   Genes: acry:AC20117_16160 or acry:AC20117_16170 or acry:AC20117_16165
2. Asp-tRNA(Asn):L-glutamine amido-ligase (ADP-forming) (rxn11595_c), EC 6.3.5.6
   Asn-tRNA(Asn) + ADP + Phosphate + L-Glutamate + 2 H+ ⇌ Asp-tRNA(Asn) + H2O + ATP + L-Glutamine  (cytosol)
   Genes: acry:AC20117_16160 or acry:AC20117_16170 or acry:AC20117_16165

phenazine-1-carboxylate biosynthesis
1. (2S)-2-Amino-4-Deoxychorismate:L-Glutamate Aminotransferase (rxn13801_c), EC 2.6.1.86
   L-Glutamine + Chorismate ⇌ 2-amino-2-deoxyisochorismic acid + L-Glutamate  (cytosol)
   Genes: mste:MSTE_00260

N-Glycan biosynthesis
1. GDPmannose:dolichyl-phosphate O-beta-D-mannosyltransferase (rxn05918_c), EC 2.4.1.83
   GDP-mannose + H+ + Dolichyl phosphate ⇌ GDP + Dolichyl phosphate D-mannose  (cytosol)
   Genes: tga:TGAM_1660 or lse:F1C12_17400 or dti:Desti_4859 or mich:FJK98_17870 or arw:MB46_05465

Styrene degradation
1. rxn03704 (rxn03704_c), EC 1.13.11.2
   3-Vinylcatechol + O2 → 2-Hydroxy-6-oxoocta-2,4,7-trienoate + H+  (cytosol)
   Genes: acry:AC20117_04815 or aau:AAur_2454
2. Acrylamidase (rxn38278_c), EC 3.5.1.4
   Acrylamide + H2O → Acrylate + NH3  (cytosol)
   Genes: mtem:GCE86_24145 or acry:AC20117_07675 or aau:AAur_3573 or lagg:B0E33_10030 or vei:Veis_0353 or acry:AC20117_12895 or mvq:MYVA_1393

cyanate degradation
1. Carbonic acid hydro-lyase (rxn37640_c), EC 4.2.1.1
   H2CO3 + H+ ⇌ H2O + CO2  (cytosol)
   Genes: art:Arth_1182 or mrm:A7982_13556 or psey:GU243_00480

Phenylpropanoid biosynthesis
1. Beta-D-Glucosyl-2-Coumarinate Glucohydrolase (rxn33569_c), EC 3.2.1.21
   beta-D-Glucosyl-2-coumarinate + H2O ⇌ 2-Coumarinate + beta-D-Glucose  (cytosol)
   Genes: arr:ARUE_c00830 or noa:BKM31_32915 or cfi:Celf_2053 or now:GBF35_11770 or muz:H4N58_14455 or mfol:DXT68_14260
2. S-Adenosyl-L-Methionine:Caffeoyl-Coa 3-O-Methyltransferase (rxn33703_c), EC 2.1.1.104
   5-Hydroxyferuloyl-CoA + S-Adenosyl-L-methionine ⇌ Sinapoyl-CoA + S-Adenosyl-homocysteine + H+  (cytosol)
   Genes: pste:PSTEL_10895

D-Alanine metabolism
1. ALAR (rxn38030_c), EC 5.1.1.1
   L-Alanine ⇌ D-Alanine  (cytosol)
   Genes: psni:NIBR502771_11235 or krh:KRH_06630 or rrs:RoseRS_2559
2. ALAALAr (rxn38070_c), EC 6.3.2.4
   ATP + 2 D-Alanine → ADP + Phosphate + H+ + Ala-Ala  (cytosol)
   Genes: acry:AC20117_20250

molybdenum cofactor biosynthesis
1. ATP:molybdopterin adenylyltransferase (rxn16574_c), EC 2.7.7.75
   Molybdopterin + ATP ⇌ 5'-O-{[({[(5aR,8R,9aR)-2-amino-4-oxo-6-sulfanyl-7-sulfido-3,5,5a,8,9a,10-hexahydro-4H-pyrano[3,2-g]pteridin-8-yl]methoxy}phosphinato)oxy]phosphinato}adenosine + PPi  (cytosol)
   Genes: sus:Acid_1403 or rpne:NCTC8284_03738
2. Adenylyl-Molybdopterin:Molybdate Molybdate Transferase (Amp-Forming) (rxn16583_c), EC 2.10.1.1
   Molybdate + 5'-O-{[({[(5aR,8R,9aR)-2-amino-4-oxo-6-sulfanyl-7-sulfido-3,5,5a,8,9a,10-hexahydro-4H-pyrano[3,2-g]pteridin-8-yl]methoxy}phosphinato)oxy]phosphinato}adenosine + H+ ⇌ Mo-molybdopterin + H2O + AMP  (cytosol)
   Genes: lxl:KDY119_03503 or acry:AC20117_16715 or iva:Isova_2221 or arth:C3B78_03850 or aai:AARI_04680 or lxl:KDY119_02433

pyruvate fermentation to acetate and lactate I
1. Pyruvate Dehydrogenase (rxn30418_c), EC 1.2.1.-, 1.2.1.M10, 1.2.4.1
   NAD + CoA + Pyruvate ⇌ NADH + CO2 + Acetyl-CoA  (cytosol)
   Genes: aru:ASPU41_01860 or are:AL755_21270 or acry:AC20117_21390 or afs:AFR_25210 or put:PT7_3152 or mix:AB663_001752 or aft:BBF96_05545 or apn:Asphe3_13730 or acry:AC20117_05330 or acry:AC20117_19975 or thc:TCCBUS3UF1_20460 or psey:GU243_12940 or rsa:RSal33209_1106 or acry:AC20117_05320 or lic:LIC_11803 or art:Arth_1381 or ari:UM93_10845 or art:Arth_2566 or art:Arth_2565 or ach:Achl_1401 or psni:NIBR502771_17500

Biosynthesis of type II polyketide backbone
1. R09259 (rxn16119_c)
   3,5,7,9,11,13,15-Heptaoxo-hexadecanoyl-[acp] ⇌ 7,9,12-Octaketide intermediate 1  (cytosol)
   Genes: sco:SCO1272

Isoflavonoid biosynthesis
1. 2',7-dihydroxy-4',5'-methylenedioxyisoflavone reductase (rxn38372_c), EC 1.3.1.45
   Vestitone + NADP ⇌ 2'-Hydroformononetin + NADPH + 2 H+  (cytosol)
   Genes: ske:Sked_19280

Clavulanic acid biosynthesis
1. clavulanate:NADP+ oxidoreductase (rxn14321_c)
   Clavulanate-9-aldehyde + NADPH + H+ ⇌ Clavulanate + NADP  (cytosol)
   Genes: svi:Svir_33490 or sclf:BB341_07840

glycerol degradation V
1. Phosphoenolpyruvate:glycerone phosphotransferase (rxn00745_c), EC 2.7.1.121
   Glycerone + Phosphoenolpyruvate → Pyruvate + Glycerone-phosphate  (cytosol)
   Genes: parr:EOJ32_14045 or aori:SD37_07780 or are:AL755_00890 or aua:M673_19535 or plap:EAO79_14440 or apn:Asphe3_03230

Tetracycline biosynthesis
1. S-adenosyl-L-methionine:4-amino-anhydrotetracycline N-methyltransferase (rxn16053_c), EC 2.1.1.-
   4-Dedimethyl-6-dehydro-anhydrotetracycline + 2 S-Adenosyl-L-methionine → Anhydrotetracycline + 2 S-Adenosyl-homocysteine + 2 H+  (cytosol)
   Genes: ag:AAZ78343
2. S-adenosyl-L-methionine:4-aminoanhydrochlortetracycline N-methyltransferase (rxn16062_c), EC 2.1.1.-
   4-Aminoanhydro-7-chlorotetracycline + 2 S-Adenosyl-L-methionine → Anhydro-7-chlorotetracycline + 2 S-Adenosyl-homocysteine + 2 H+  (cytosol)
   Genes: ag:AAZ78343

superpathway of cytosolic glycolysis (plants), pyruvate dehydrogenase and TCA cycle
1. 2-Oxoglutarate dehydrogenase complex (rxn17745_c), EC 1.2.1.M9, 1.2.4.2, 1.8.1.4
   NAD + CoA + 2-Oxoglutarate ⇌ NADH + CO2 + Succinyl-CoA  (cytosol)
   Genes: psul:AU252_02340 or afs:AFR_25210 or aft:BBF96_05545 or thc:TCCBUS3UF1_20460 or lic:LIC_11803 or ach:Achl_2379 or psni:NIBR502771_17500

lactose degradation II
1. 3-Ketolactose Hydrolase (rxn38162_c), EC 3.2.1.23
   3-Ketolactose + H2O ⇌ 3-Keto-beta-D-galactose + beta-D-Glucose  (cytosol)
   Genes: tth:TT_P0220 or kpnk:BN49_2708 or vbh:CMV30_05015

gallate degradation II
1. Gallate:oxygen 3,4-oxidoreductase (decyclizing) (rxn02532_c), EC 1.13.11.3
   Gallate + O2 → 2-Pyrone-4,6-dicarboxylate + H2O + H+  (cytosol)
   Genes: rag:B739_1836 or psul:AU252_10745 or acry:AC20117_01650

Ethylbenzene degradation
1. R05506 (rxn33363_c), EC 2.3.1.-, 2.3.1.16
   Benzoyl acetyl-CoA + CoA ⇌ Benzoyl-CoA + Acetyl-CoA  (cytosol)
   Genes: art:Arth_1655 or cef:CE0673 or acry:AC20117_01625

L-idonate degradation
1. L-Idonate:NADP oxidoreductase (rxn03954_c), EC 1.1.1.128, 1.1.1.264
   L-Idonate + NADP ⇌ 5-Dehydrogluconate + NADPH + H+  (cytosol)
   Genes: mvd:AWU67_09785

Puromycin biosynthesis
1. R05677 (rxn25582_c)
   N-Acetylpuromycin + H2O ⇌ Puromycin + Acetate  (cytosol)
   Genes: ag:CAA63158
2. rxn03942 (rxn03942_c), EC 2.3.-.-
   N6,N6,O-Trimethylpuromycin-5'-phosphate + Acetyl-CoA → N-Acetyl-N6,N6,O-tridemethylpuromycin-5'-phosphate + CoA + H+  (cytosol)
   Genes: ag:AAA64928

Ether lipid metabolism
1. R07385 (rxn33140_c), EC 3.1.4.4
   Plasmenylethanolamine + H2O ⇌ 2-Acyl-1-(1-alkenyl)-sn-glycero-3-phosphate + H+ + Aminoethanol  (cytosol)
   Genes: fsi:Flexsi_0525
2. Plasmenylethanolamine ethanolamine phosphohydrolase (rxn31520_c), EC 3.1.4.3
   H2O + Plasmenylethanolamine ⇌ 1-Alkenyl-2-acylglycerol + H+ + Phosphoethanolamine  (cytosol)
   Genes: amq:AMETH_4401

Biosynthesis of vancomycin group antibiotics
1. rxn04476 (rxn04476_c)
   dTDP-3-amino-2,3,6-trideoxy-D-threo-hexopyranos-4-ulose + S-Adenosyl-L-methionine → dTDP-3-amino-2,3,6-trideoxy-C-methyl-D-erythro-hexopyranos-4-ulose + S-Adenosyl-homocysteine + H+  (cytosol)
   Genes: ahm:TL08_05820

Dioxin degradation
1. Salicylate Nadh Oxygen Oxidoreductase 1 Hydroxylating Decarboxylating (rxn31404_c), EC 1.14.13.1
   SALC + NADH + O2 + 2 H+ → H2O + NAD + CO2 + Catechol  (cytosol)
   Genes: artp:E5206_18425 or aaq:AOC05_08330

Polycyclic aromatic hydrocarbon degradation
1. 1-Hydroxy-2-Naphthoate,Nadh:Oxygen Oxidoreductase (2-Hydroxylating, Decarboxylating) (rxn03906_c), EC 1.14.13.1, 1.14.13.135
   1-Hydroxy-2-naphthoate + NADH + O2 + 2 H+ → 1,2-Naphthalenediol + H2O + NAD + CO2  (cytosol)
   Genes: artp:E5206_18425 or aaq:AOC05_08330

unsaturated, even numbered fatty acid beta-oxidation
1. Atech2 (rxn32636_c), EC 4.2.1.119, 4.2.1.17, 4.2.1.55
   3-Hydroxybutanoyl-CoA ⇌ H2O + Crotonyl-CoA  (cytosol)
   Genes: sals:SLNWT_0723 or amyy:YIM_27795 or mcht:MCHIJ_42380 or dex:HWD60_13890

methanol oxidation to carbon dioxide
1. S-(Hydroxymethyl)Mycothiol:Nad+ Oxidoreductase (rxn15991_c), EC 1.1.1.306
   (1S,2R,3R,4S,5S,6R)-2,3,4,5,6-pentahydroxycyclohexyl 2-{[N-acetyl-S-(hydroxymethyl)-L-cysteinyl]amino}-2-deoxy-alpha-D-glucopyranoside + NAD ⇌ S-Formylmycothiol + NADH + H+  (cytosol)
   Genes: bfa:Bfae_21860 or acry:AC20117_19365

Fluorobenzoate degradation
1. 5-fluoromuconolactone lactonohydrolase (rxn07908_c), EC 3.1.1.45
   5-Fluoromuconolactone + H2O ⇌ F- + 2 H+ + Maleylacetate  (cytosol)
   Genes: llu:AKJ09_01258
2. 4-fluoromuconolactone lactonohydrolase (rxn07909_c), EC 3.1.1.45
   4-Fluoromuconolactone + H2O ⇌ 2 H+ + F- + Maleylacetate  (cytosol)
   Genes: llu:AKJ09_01258

acetyl-CoA fermentation to butanoate II
1. (S)-3-Hydroxybutanoyl-CoA:NADP+ oxidoreductase (rxn03861_c), EC 1.1.1.157, 1.1.1.36
   3-Hydroxybutanoyl-CoA + NADP ⇌ NADPH + H+ + Acetoacetyl-CoA  (cytosol)
   Genes: acry:AC20117_02415

Butirosin and neomycin biosynthesis
1. FMNH2:NAD+ oxidoreductase (rxn03974_c), EC 1.5.1.-, 1.5.1.29, 1.5.1.39
   NAD + FMNH2 ⇌ NADH + FMN + H+  (cytosol)
   Genes: aak:AA2016_6033
2. FMN reductase (rxn13939_c), EC 1.5.1.-, 1.5.1.29, 1.5.1.38
   NADPH + FMN + H+ ⇌ NADP + FMNH2  (cytosol)
   Genes: acry:AC20117_11135

enterobacterial common antigen biosynthesis
1. Udp-N-Acetyl-D-Glucosamine:Undecaprenyl-Phosphate N-Acetyl-D-Glucosamine Phosphotransferase (rxn08040_c), EC 2.7.8.33
   UDP-N-acetylglucosamine + Undecaprenylphosphate ⇌ Undecaprenyl diphospho N-acetyl-glucosamine + UMP  (cytosol)
   Genes: gur:Gura_3046 or krs:EQG70_07115

Lipopolysaccharide biosynthesis
1. Udp-2,3-Bis(3-Hydroxytetradecanoyl)Glucosamine:2,3-Bis-(3-Hydroxytetradecanoyl)-Alpha-D-Glucosaminyl-1-Phosphate 2,3-Bis(3-Hydroxytetradecanoyl)-Glucosaminyltransferase (rxn03159_c), EC 2.4.1.182
   UDP-2,3-bis(3-hydroxytetradecanoyl)glucosamine + Lipid X ⇌ Lipid A disaccharide + UDP  (cytosol)
   Genes: bacc:BRDCF_p905

Carbon fixation pathways in prokaryotes
1. Propanoyl-Coa:Nadp+ 2-Oxidoreductase, Nucleus (rxn35427_c), EC 1.3.1.-, 1.3.1.84
   NADP + Propionyl-CoA ⇌ NADPH + H+ + Acrylyl-CoA  (cytosol)
   Genes: msd:MYSTI_03692 or niy:FQ775_13560
2. Succinyl-Coa:Malate Coa-Transferase (rxn00286_c), EC 2.8.3.-, 2.8.3.22
   Succinyl-CoA + L-Malate ⇌ Malyl-CoA + Succinate  (cytosol)
   Genes: rca:Rcas_0909

Penicillin and cephalosporin biosynthesis
1. Cephalosporin-C acetylhdrolase (rxn02196_c), EC 3.1.1.41
   Cephalosporin C + H2O ⇌ Deacetylcephalosporin C + Acetate + H+  (cytosol)
   Genes: tsh:Tsac_1453

superpathway of seleno-compound metabolism
1. O3-Acetyl-L-serine acetate-lyase (adding hydrogen sulfide) (rxn35480_c), EC 2.5.1.47
   O-Acetyl-L-serine + Selenide ⇌ Acetate + Selenocysteine  (cytosol)
   Genes: pfla:Pflav_073950 or aru:ASPU41_17940

Glycosphingolipid biosynthesis - ganglio series
1. N-Acetyl-D-galactosaminyl-(N-acetylneuraminyl)-D-galactosyl-D- glucosylceramide N-acetylhexosaminohydrolase (rxn15478_c), EC 3.2.1.52
   GM2 + H2O ⇌ N-Acetyl-beta-D-galactosamine + GM3  (cytosol)
   Genes: kfl:Kfla_4499

D-Arginine and D-ornithine metabolism
1. D-Threo-2,4-Diaminopentanoate:Nadp+ Oxidoreductase(Deaminating) (rxn02931_c), EC 1.4.1.12
   2,4-Diaminopentanoate + H2O + NADP ⇌ 2-Amino-4-oxopentanoate + NADPH + NH3 + H+  (cytosol)
   Genes: mdu:MDUV_00200
2. D-threo-2,4-diaminopentanoate:NAD+ oxidoreductase (deaminating) (rxn02930_c), EC 1.4.1.12
   H2O + NAD + 2,4-Diaminopentanoate ⇌ NADH + NH3 + H+ + 2-Amino-4-oxopentanoate  (cytosol)
   Genes: mdu:MDUV_00200

citrate lyase activation
1. Atp:3'-Dephospho-Coa 5-Triphosphoribosyltransferase (rxn09320_c), EC 2.4.2.52, 2.7.8.25
   ATP + Dephospho-CoA ⇌ 2'-(5''-triphosphoribosyl)-3'-dephospho-CoA + Adenine  (cytosol)
   Genes: auh:AWM75_07060

Tropane, piperidine and pyridine alkaloid biosynthesis
1. Primary-Amine Oxidase (rxn02828_c), EC 1.4.3.21
   N-Methylputrescine + O2 → 1-Methylpyrrolinium + NH3 + H2O2  (cytosol)
   Genes: acry:AC20117_21450
2. Primary-Amine Oxidase (rxn04571_c), EC 1.4.3.21
   H2O + O2 + Cadaverine → 5-Aminopentanal + NH3 + H2O2  (cytosol)
   Genes: acry:AC20117_21450

Atrazine degradation
1. 4-(Ethylamino)-2-Hydroxy-6-(Isopropylamino)-1,3,5-Triazine Ethylaminohydrolase (rxn03845_c), EC 3.5.4.43, 3.5.99.3
   Hydroxyatrazine + H2O + H+ ⇌ N-Isopropylammelide + Ethylamine  (cytosol)
   Genes: merd:EB233_28550
2. 4-(Ethylamino)-2-Hydroxy-6-(Isopropylamino)-1,3,5-Triazine Ethylaminohydrolase (rxn07177_c), EC 3.5.99.3
   2-Chloro-4-hydroxy-6-amino-1,3,5-triazine + H2O ⇌ Ammelide + H+ + Cl-  (cytosol)
   Genes: merd:EB233_28550

4-hydroxyphenylacetate degradation
1. 4-Hydroxy-2-Oxo-Heptandioate Succinate Semialdehyde-Lyase (Pyruvate-Forming) (rxn01202_c), EC 4.1.2.-, 4.1.2.52
   4-Hydroxy-2-ketopimelate ⇌ Pyruvate + 4-Oxobutanoate  (cytosol)
   Genes: artp:E5206_11315

Biosynthesis of siderophore group nonribosomal peptides
1. Isochorismate Pyruvate-Lyase (Salicylate-Forming) (rxn04454_c), EC 4.2.99.21
   Isochorismate → Pyruvate + SALC  (cytosol)
   Genes: ach:Achl_2047

oleoresin monoterpene volatiles biosynthesis
1. (-)-Beta-Phellandrene Synthase (rxn24055_c), EC 4.2.3.52
   Geranyldiphosphate → (-)-beta-Phellandrene + PPi + H+  (cytosol)

iron reduction and absorption
1. RXN-9458.ce (rxn25583_c)
   2 Fe2+ [extracellular] ⇌ 2 Fe2+ [cytosol]

rubber biosynthesis
1. Farnesyl Diphosphate:Isopentenyl Diphosphate Farnesyl Cistransferase (rxn03843_c), EC 2.5.1.-
   Isopentenyldiphosphate + Farnesyldiphosphate → trans,trans,cis-Geranylgeranyl diphosphate + PPi + H+  (cytosol)

Monoterpenoid biosynthesis
1. Geranyl-Diphosphate Diphosphate-Lyase [Cyclizing, (-)-Endo-Fenchol-Forming] (rxn01467_c), EC 4.2.3.10
   H2O + Geranyldiphosphate ⇌ Fenchyl alcohol + PPi + H+  (cytosol)

poly(ribitol phosphate) wall teichoic acid biosynthesis I (B. subtilis)
1. Udp-N-Acetyl-D-Mannosamine:N-Acetyl-Beta-D-Glucosaminyldiphosphoundecaprenol Beta-1,4-N-Acetylmannosaminyltransferase (rxn03852_c), EC 2.4.1.187
   Undecaprenyl diphospho N-acetyl-glucosamine + UDP-N-acetyl-D-mannosamine ⇌ N-Acetyl-beta-D-mannosaminyl-1,4-N-acetyl-D- glucosaminyldiphosphoundecaprenol + UDP  (cytosol)

L-lysine biosynthesis I
1. Dihydrodipicolinic Acid Synthase (rxn19487_c), EC 4.2.1.52
   Pyruvate + L-Aspartate4-semialdehyde → 2 H2O + H+ + Dihydrodipicolinate  (cytosol)